inosine-5'-phosphate biosynthesis I in Methanosphaera stadtmanae DSM 3091
Subsystem of Generated by homology with MetaCyc database (JunGeng/Microbiota-D3), a genome-scale metabolic model of Methanosphaera stadtmanae DSM 3091. It holds 3 reactions and 3 genes.

reaction | equation | compartment | EC | gene rule | PMID
IMPCYCLOHYDROLASE-RXN: inosine monophosphate cyclohydrolase;IMP cyclohydrolase | IMP + H2O <=> 5-formamido-1-(5-phospho-D-ribosyl)-imidazole-4-carboxamide | system | 3.5.4.10 | MSP_RS06950 | -
SAICARSYN-RXN: phosphoribosylaminoimidazole-succinocarboxamide synthase;phosphoribosylamidoimidazole-succinocarboxamide synthetase | ATP + L-aspartate + 5-amino-1-(5-phospho-D-ribosyl)imidazole-4-carboxylate => ADP + 5'-phosphoribosyl-4-(N-succinocarboxamide)-5-aminoimidazole + H+ + phosphate | system | 6.3.2.6 | purC | -
AICARSYN-RXN: adenylosuccinate lyase;SAICAR lyase;5'-phosphoribosyl-4-(N-succinocarboxamide)-5-aminoimidazole lyase | 5'-phosphoribosyl-4-(N-succinocarboxamide)-5-aminoimidazole <=> 5-amino-1-(5-phospho-D-ribosyl)imidazole-4-carboxamide + fumarate | system | 4.3.2.2 | purB | -